A KEGG organism pathway
Organism: Shewanella sp. MR-7 (Prokaryotes > Bacteria > other Gammaproteobacteria > Shewanella)
Derived from the reference map by orthology, which does not show that the pathway is active here.
Only part of this genome's gene assignments is listed here.

Genes
  Shewmr7_2284: Polyphosphate kinase [K00937; EC 2.7.4.1]
  Shewmr7_1096: Polyribonucleotide nucleotidyltransferase [K00962; EC 2.7.7.8]
  Shewmr7_3294: poly(A) polymerase [K00970; EC 2.7.7.19]
  Shewmr7_1186: enolase [K01689; EC 4.2.1.11]
  Shewmr7_0366: ATP-dependent DNA helicase RecQ [K03654; EC 5.6.2.4]
  Shewmr7_2030: ATP-dependent DNA helicase, RecQ family [K03654; EC 5.6.2.4]
  Shewmr7_3614: DEAD/DEAH box helicase domain protein [K03732; EC 5.6.2.7]
  Shewmr7_0995: chaperone protein DnaK [K04043]
  Shewmr7_0555: chaperonin GroEL [K04077; EC 5.6.1.7]
  Shewmr7_0528: DEAD/DEAH box helicase domain protein [K05592; EC 5.6.2.7]
  Shewmr7_2475: RNAse E [K08300; EC 3.1.26.12]
  Shewmr7_0838: DEAD/DEAH box helicase domain protein [K11927; EC 5.6.2.7]
  Shewmr7_0998: DEAD/DEAH box helicase domain protein [K11927; EC 5.6.2.7]
  Shewmr7_1232: DEAD/DEAH box helicase domain protein [K11927; EC 5.6.2.7]
  Shewmr7_1434: DEAD/DEAH box helicase domain protein [K11927; EC 5.6.2.7]
  Shewmr7_2245: DEAD/DEAH box helicase domain protein [K11927; EC 5.6.2.7]
  Shewmr7_2830: DEAD/DEAH box helicase domain protein [K11927; EC 5.6.2.7]
  Shewmr7_2892: DEAD/DEAH box helicase domain protein [K11927; EC 5.6.2.7]
  Shewmr7_0683: RNAse R [K12573; EC 3.1.13.1]

This pathway is RNA degradation - Shewanella sp. MR-7.
KEGG pathway shm03018
Class: Genetic Information Processing > Folding, sorting and degradation
